Model Exported from COBRA Toolbox (pwendering/COMMIT): genome-scale metabolic model of an organism or community that the file does not name
File Soil761.xml in the GitHub repository pwendering/COMMIT.

The model has 2169 reactions, 1245 metabolites and 1180 genes. Metabolites by compartment: cytosol 1051, extracellular space 194.
The model file names no subsystems; reactions are grouped by the subsystem or pathway that their identifiers have in BiGG, VMH, KEGG or MetaCyc, so a group may be only a fragment of its pathway.

Subsystems (reactions, genes):
- Reactions with no subsystem: 1764, 970
- Transport: 325, 242
- Exchange and demand reactions: 76, 0
- glycerol-3-phosphate to cytochrome bo oxidase electron transfer: 1, 1
- Pyruvate metabolism: 1, 2
- Butanoate metabolism: 1, 3
- ectoine degradation: 1, 4

Biomass reaction BIOMASS_Reaction: 0.00650293 Fe2+ + 0.214074 L-Proline + 0.000557809 Coenzyme A + 0.139553 UTP + 0.00504062 Calcium + 0.0917461 L-Histidine + 0.436303 L-Leucine + 0.245675 L-Threonine + 0.233442 L-Asparagine + 0.000330231 Zinc + 0.000215957 S-Adenosyl-L-methionine + 0.000215957 Pyridoxal 5'-phosphate + 0.000215957 5,10-Methylenetetrahydrofolate + 0.00756142 Fe3+ + 0.409798 L-Valine + 47.0666 H2O + 9.68419e-05 Menaquinol 8 + 0.000669178 Mn2+ + 0.281354 L-Isoleucine + 0.000215957 10-Formyltetrahydrofolate + 0.000215957 Thiamine diphosphate + 0.000215957 Riboflavin + 0.0253397 DATP + 0.59329 Glycine + 52.4155 ATP + 0.497466 L-Alanine + 0.000215957 Flavin adenine dinucleotide oxidized + 0.0261638 DGTP + 0.0261638 DCTP + 0.254849 L-Glutamine + 0.0253397 DTTP + 0.233442 L-Aspartate + 0.00504062 Chloride + 0.000432883 Nicotinamide adenine dinucleotide phosphate + 0.208303 GTP + 0.208977 L-Serine + 0.0886878 L-Cysteine + 0.004201 Sulfate + 0.148832 L-Methionine + 0.129292 CTP + 0.000686609 Cu2+ + 0.00840103 Magnesium + 0.286451 L-Arginine + 0.133541 L-Tyrosine + 0.332324 L-Lysine + 0.000215957 5,6,7,8-Tetrahydrofolate + 0.00177318 Nicotinamide adenine dinucleotide + 0.254849 L-Glutamate + 9.68419e-05 Co2+ + 0.0550478 L-Tryptophan + 0.189029 Potassium + 0.179414 L-Phenylalanine + 0.0968419 Undecaprenyl-diphospho-N-acetylmuramoyl-(N-acetylglucosamine)-L-ala-D-glu-meso-2,6-diaminopimeloyl-D-ala-D-ala => 52.2462 H+ + 0.749462 Diphosphate + 52.2462 ADP + 52.242 Phosphate + Biomass